A KEGG organism pathway
Organism: Bacillus amyloliquefaciens IT-45 (Prokaryotes > Bacteria > Bacilli > Bacillus)
The steps and any description are KEGG's general ones. This genome's genes are matched to them by orthology.

[Reaction sequence 1]
Step 1: D-Fructose 6-phosphate => D-Glucosamine 6-phosphate. L-Glutamine + D-Fructose 6-phosphate <=> L-Glutamate + D-Glucosamine 6-phosphate (R00768, EC 2.6.1.16). Catalysed by glutamine---fructose-6-phosphate transaminase (isomerizing): KSO_018485.
Step 2: D-Glucosamine 6-phosphate <=> alpha-D-Glucosamine 1-phosphate. alpha-D-Glucosamine 1-phosphate <=> D-Glucosamine 6-phosphate (R02060, EC 5.4.2.10). Catalysed by phosphoglucosamine mutase: glmM (KSO_018490).
Step 3: alpha-D-Glucosamine 1-phosphate => N-Acetyl-alpha-D-glucosamine 1-phosphate. Acetyl-CoA + alpha-D-Glucosamine 1-phosphate <=> CoA + N-Acetyl-alpha-D-glucosamine 1-phosphate (R05332, EC 2.3.1.157). Catalysed by bifunctional UDP-N-acetylglucosamine pyrophosphorylase / glucosamine-1-phosphate N-acetyltransferase: glmU (KSO_019150).
Step 4: N-Acetyl-alpha-D-glucosamine 1-phosphate => UDP-N-acetyl-alpha-D-glucosamine. UTP + N-Acetyl-alpha-D-glucosamine 1-phosphate <=> Diphosphate + UDP-N-acetyl-alpha-D-glucosamine (R00416, EC 2.7.7.23). Catalysed by bifunctional UDP-N-acetylglucosamine pyrophosphorylase / glucosamine-1-phosphate N-acetyltransferase: glmU.
Step 5: UDP-N-acetyl-alpha-D-glucosamine => UDP-N-acetyl-3-(1-carboxyvinyl)-D-glucosamine. Phosphoenolpyruvate + UDP-N-acetyl-alpha-D-glucosamine <=> UDP-N-acetyl-3-(1-carboxyvinyl)-D-glucosamine + Orthophosphate (R00660, EC 2.5.1.7). Catalysed by UDP-N-acetylglucosamine 1-carboxyvinyltransferase: KSO_001895, KSO_002065.
Step 6: UDP-N-acetyl-3-(1-carboxyvinyl)-D-glucosamine => UDP-N-acetylmuramate. UDP-N-acetylmuramate + NAD+ <=> UDP-N-acetyl-3-(1-carboxyvinyl)-D-glucosamine + NADH + H+ (R03191, EC 1.3.1.98). Catalysed by UDP-N-acetylmuramate dehydrogenase: murB (KSO_011820). Alternatively: UDP-N-acetylmuramate + NADP+ <=> UDP-N-acetyl-3-(1-carboxyvinyl)-D-glucosamine + NADPH + H+ (R03192, EC 1.3.1.98). Catalysed by UDP-N-acetylmuramate dehydrogenase: murB.

[Reaction sequence 2]
Step 1: alpha-D-Glucose => alpha-D-Glucose 6-phosphate. ATP + alpha-D-Glucose <=> ADP + alpha-D-Glucose 6-phosphate (R01786, EC 2.7.1.2). Catalysed by glucokinase: KSO_007795.
Step 2: alpha-D-Glucose 6-phosphate <=> D-Glucose 1-phosphate. D-Glucose 1-phosphate <=> alpha-D-Glucose 6-phosphate (R00959, EC 5.4.2.2). Catalysed by phosphoglucomutase: KSO_015090.
Step 3: D-Glucose 1-phosphate <=> UDP-glucose. UTP + D-Glucose 1-phosphate <=> Diphosphate + UDP-glucose (R00289, EC 2.7.7.9). Catalysed by UTP--glucose-1-phosphate uridylyltransferase: KSO_002660, KSO_010210.

[Reaction sequence 3]
Step 1: alpha-D-Galactose => alpha-D-Galactose 1-phosphate. ATP + alpha-D-Galactose <=> ADP + alpha-D-Galactose 1-phosphate (R01092, EC 2.7.1.6). Catalysed by galactokinase: KSO_013500.
Step 2: alpha-D-Galactose 1-phosphate <=> UDP-alpha-D-galactose. UDP-glucose + alpha-D-Galactose 1-phosphate <=> D-Glucose 1-phosphate + UDP-alpha-D-galactose (R00955, EC 2.7.7.12). Catalysed by UDPglucose--hexose-1-phosphate uridylyltransferase: KSO_001370, KSO_013510.

[Further reactions]
- UDP-glucose => UDP-glucuronate. UDP-glucose + H2O + 2 NAD+ <=> UDP-glucuronate + 2 NADH + 2 H+ (R00286, EC 1.1.1.22). Catalysed by UDPglucose 6-dehydrogenase: KSO_002705, KSO_002330.
- D-Fructose 6-phosphate <=> D-Mannose 6-phosphate. D-Mannose 6-phosphate <=> D-Fructose 6-phosphate (R00772, EC 5.3.1.8). Catalysed by mannose-6-phosphate isomerase: KSO_001135, KSO_002615, KSO_007290.
- UDP-glucose <=> UDP-alpha-D-galactose (R00291, EC 5.1.3.2). Catalysed by UDP-glucose 4-epimerase: KSO_001055, KSO_013505.
- D-Glucosamine 6-phosphate => D-Fructose 6-phosphate. D-Glucosamine 6-phosphate + H2O <=> D-Fructose 6-phosphate + Ammonia (R00765, EC 3.5.99.6). Catalysed by glucosamine-6-phosphate deaminase: KSO_002990.
- UDP-N-acetyl-alpha-D-glucosamine <=> UDP-N-acetyl-D-mannosamine (R00420, EC 5.1.3.14). Catalysed by UDP-N-acetylglucosamine 2-epimerase (non-hydrolysing): KSO_002665.
- N-Acetyl-D-glucosamine 6-phosphate => D-Glucosamine 6-phosphate. N-Acetyl-D-glucosamine 6-phosphate + H2O <=> D-Glucosamine 6-phosphate + Acetate (R02059, EC 3.5.1.25). Catalysed by N-acetylglucosamine-6-phosphate deacetylase: KSO_002995.
- N-Acetyl-D-glucosamine => N-Acetyl-D-glucosamine 6-phosphate. Protein N(pi)-phospho-L-histidine + N-Acetyl-D-glucosamine <=> Protein histidine + N-Acetyl-D-glucosamine 6-phosphate (R05199, EC 2.7.1.193). Catalysed by sugar PTS system EIIA component: KSO_009230; N-acetylglucosamine PTS system EIICBA or EIICB component: KSO_015855.
- Chitosan => D-Glucosaminide. Chitosan + H2O <=> D-Glucosaminide + Chitosan (R02833, EC 3.2.1.132). Catalysed by chitosanase: KSO_004285.
- Chitobiose => N-Acetyl-D-glucosamine. Chitobiose + H2O <=> 2 N-Acetyl-D-glucosamine (R00022, EC 3.2.1.52). Catalysed by beta-N-acetylhexosaminidase: KSO_018545.
- N-Acetylmuramic acid 6-phosphate <=> N-Acetyl-D-glucosamine 6-phosphate. (R)-Lactate + N-Acetyl-D-glucosamine 6-phosphate <=> N-Acetylmuramic acid 6-phosphate + H2O (R08555, EC 4.2.1.126). Catalysed by N-acetylmuramic acid 6-phosphate etherase: murQ (KSO_018530).
- N-Acetylmuramate => N-Acetylmuramic acid 6-phosphate. N-Acetylmuramate + Protein N(pi)-phospho-L-histidine <=> N-Acetylmuramic acid 6-phosphate + Protein histidine (R08559, EC 2.7.1.192). Catalysed by sugar PTS system EIIA component: KSO_009230.
- alpha-D-Glucose 6-phosphate <=> beta-D-Fructose 6-phosphate (R02740, EC 5.3.1.9). Catalysed by glucose-6-phosphate isomerase: pgi (KSO_004950).
- alpha-D-Glucose 6-phosphate <=> D-Fructose 6-phosphate (R13199, EC 5.3.1.9). Catalysed by glucose-6-phosphate isomerase: pgi.
- D-Glucose 1-phosphate <=> CDP-glucose. CTP + D-Glucose 1-phosphate <=> Diphosphate + CDP-glucose (R00956, EC 2.7.7.33). Catalysed by glucose-1-phosphate cytidylyltransferase: KSO_016065.
- 1,4-beta-D-Xylan => D-Xylose. D-Xylose + 1,4-beta-D-Xylan <=> 1,4-beta-D-Xylan + H2O (R01433, EC 3.2.1.37). Catalysed by xylan 1,4-beta-xylosidase: KSO_010685.
- Arabinan => L-Arabinose. Arabinan + H2O <=> Arabinan + L-Arabinose (R01762, EC 3.2.1.55). Catalysed by alpha-L-arabinofuranosidase: KSO_006160, KSO_006265; arabinoxylan arabinofuranohydrolase: KSO_010290.
- D-Fructose => D-Fructose 6-phosphate. ATP + D-Fructose <=> ADP + D-Fructose 6-phosphate (R00760, EC 2.7.1.4). Catalysed by fructokinase: KSO_001140, KSO_016490.
- D-Glucose => alpha-D-Glucose 6-phosphate. Protein N(pi)-phospho-L-histidine + D-Glucose <=> Protein histidine + alpha-D-Glucose 6-phosphate (R02738, EC 2.7.1.199). Catalysed by sugar PTS system EIIA component: KSO_009230; glucose PTS system EIICBA or EIICB component: KSO_012540.

[Other genes on the map]
- KSO_003510: nucleotide sugar dehydrogenase [K13015; EC 1.1.1.136]
- KSO_003525: perosamine synthetase [K13010; EC 2.6.1.102]
- KSO_016060: CDP-glucose 4,6-dehydratase [K01709; EC 4.2.1.45]

Name of this pathway: Amino sugar and nucleotide sugar metabolism - Bacillus amyloliquefaciens IT-45
KEGG pathway bami00520
Class: Metabolism > Glycan biosynthesis and metabolism

[Modules complete in this genome]
- UDP-Glc biosynthesis, Glc => UDP-Glc (M00549)
- UDP-Gal biosynthesis, Gal => UDP-Gal (M00554)
- UDP-GlcNAc biosynthesis, prokaryotes, Fru-6P => UDP-GlcNAc (M00909)
- UDP-MurNAc biosynthesis, Fru-6P => UDP-MurNAc (M00995)
